Glycolysis / Gluconeogenesis in Dielma fastidiosa
Subsystem of Dielma_fastidiosa_AF31 (FreilichLab/Supplementary_methanogenesis), a genome-scale metabolic model of Dielma fastidiosa. It holds 19 reactions and 56 genes.
The model file names no subsystems; reactions are grouped by the subsystem or pathway that their identifiers have in BiGG, VMH, KEGG or MetaCyc, so a group may be only a fragment of its pathway.

- D-Glucose <=> beta-D-Glucose in the cytosol_0. D glucose 1 epimerase (EC 5.1.3.3), encoded by fig_6666666_901742_peg_3255.
- Glyceraldehyde3-phosphate <=> Glycerone-phosphate in the cytosol_0. D glyceraldehyde 3 phosphate aldose ketose isomerase (EC 5.3.1.1), encoded by fig_6666666_901742_peg_2534 or fig_6666666_901742_peg_1181 or fig_6666666_901742_peg_1913.
- 2-Phospho-D-glycerate <=> 3-Phosphoglycerate in the cytosol_0. 2-Phospho-D-glycerate 2,3-phosphomutase (EC 5.4.2.1, 5.4.2.11, 5.4.2.12), encoded by fig_6666666_901742_peg_1554 or fig_6666666_901742_peg_1263.
- H+ + ATP + 3-Phosphoglycerate <=> 1,3-Bisphospho-D-glycerate + ADP in the cytosol_0. ATP:3-phospho-D-glycerate 1-phosphotransferase (EC 2.7.2.3), encoded by fig_6666666_901742_peg_3152 or fig_6666666_901742_peg_1182.
- Glyceraldehyde3-phosphate + Phosphate + NAD <=> 1,3-Bisphospho-D-glycerate + NADH in the cytosol_0. D-Glyceraldehyde-3-phosphate:NAD+ oxidoreductase(phosphorylating) (EC 1.2.1.12, 1.2.1.59), encoded by fig_6666666_901742_peg_2201.
- 1,3-Bisphospho-D-glycerate <=> H+ + DPG in the cytosol_0. 3 phospho D glycerate 1 2 phosphomutase (EC 5.4.2.1, 5.4.2.4), encoded by fig_6666666_901742_peg_1211.
- NAD + L-Lactate <=> H+ + NADH + Pyruvate in the cytosol_0. (S)-Lactate:NAD+ oxidoreductase (EC 1.1.1.27), encoded by fig_6666666_901742_peg_2987 or fig_6666666_901742_peg_2981.
- Pyruvate + ATP <=> Phosphoenolpyruvate + ADP in the cytosol_0. ATP pyruvate 2 O phosphotransferase (EC 2.7.1.40), encoded by fig_6666666_901742_peg_250.
- H+ + ITP + Oxaloacetate <=> CO2 + IDP + Phosphoenolpyruvate in the cytosol_0. ITP oxaloacetate carboxy lyase adding ITP phosphoenolpyruvate forming (EC 4.1.1.32), encoded by fig_6666666_901742_peg_711.
- 2-Phospho-D-glycerate <=> H2O + Phosphoenolpyruvate in the cytosol_0. 2 phospho D glycerate hydro lyase phosphoenolpyruvate forming (EC 4.2.1.11), encoded by fig_6666666_901742_peg_1170.
- H2O + Arbutin-6P => Quinol + beta-D-Glucose 6-phosphate in the cytosol_0. Arbutin 6-phosphate glucohydrolase (EC 3.2.1.86), encoded by fig_6666666_901742_peg_121 or fig_6666666_901742_peg_122 or fig_6666666_901742_peg_3135 or fig_6666666_901742_peg_1374 or fig_6666666_901742_peg_3211 or fig_6666666_901742_peg_1375 or fig_6666666_901742_peg_969 or fig_6666666_901742_peg_818 or fig_6666666_901742_peg_2435 or fig_6666666_901742_peg_2336 or fig_6666666_901742_peg_1367 or fig_6666666_901742_peg_1445 or fig_6666666_901742_peg_2434 or fig_6666666_901742_peg_155 or fig_6666666_901742_peg_354 or fig_6666666_901742_peg_2057 or fig_6666666_901742_peg_2791 or fig_6666666_901742_peg_2054 or fig_6666666_901742_peg_2373 or fig_6666666_901742_peg_2472 or fig_6666666_901742_peg_839 or fig_6666666_901742_peg_2009 or fig_6666666_901742_peg_1215 or fig_6666666_901742_peg_2722 or fig_6666666_901742_peg_1876 or fig_6666666_901742_peg_1214 or fig_6666666_901742_peg_1995 or fig_6666666_901742_peg_3378 or fig_6666666_901742_peg_3499 or fig_6666666_901742_peg_1839 or fig_6666666_901742_peg_1759.
- D-glucose-6-phosphate <=> beta-D-Glucose 6-phosphate in the cytosol_0. alpha-D-Glucose 6-phosphate ketol-isomerase (EC 5.1.3.15, 5.3.1.9), encoded by fig_6666666_901742_peg_3277.
- beta-D-Glucose 6-phosphate <=> D-fructose-6-phosphate in the cytosol_0. beta-D-Glucose 6-phosphate ketol-isomerase (EC 5.3.1.9), encoded by fig_6666666_901742_peg_3277.
- H+ + Oxaloacetate + ATP => CO2 + Phosphoenolpyruvate + ADP in the cytosol_0. ATP oxaloacetate carboxy lyase transphosphorylatingphosphoenolpyruvate forming (EC 4.1.1.49), encoded by fig_6666666_901742_peg_668.
- Glucose-1-phosphate <=> D-glucose-6-phosphate in the cytosol_0. alpha-D-Glucose 1-phosphate 1,6-phosphomutase (EC 5.4.2.2, 5.4.2.5), encoded by fig_6666666_901742_peg_109 or fig_6666666_901742_peg_2084.
- H+ + Oxaloacetate + GTP => CO2 + GDP + Phosphoenolpyruvate in the cytosol_0. GTP oxaloacetate carboxy lyase adding GTPphosphoenolpyruvate forming (EC 4.1.1.32), encoded by fig_6666666_901742_peg_711.
- H2O + Salicin-6P => beta-D-Glucose 6-phosphate + Saligenin in the cytosol_0. Salicin 6-phosphate glucohydrolase (EC 3.2.1.86), encoded by fig_6666666_901742_peg_121 or fig_6666666_901742_peg_122 or fig_6666666_901742_peg_3135 or fig_6666666_901742_peg_1374 or fig_6666666_901742_peg_3211 or fig_6666666_901742_peg_1375 or fig_6666666_901742_peg_969 or fig_6666666_901742_peg_818 or fig_6666666_901742_peg_2435 or fig_6666666_901742_peg_2336 or fig_6666666_901742_peg_1367 or fig_6666666_901742_peg_1445 or fig_6666666_901742_peg_2434 or fig_6666666_901742_peg_155 or fig_6666666_901742_peg_354 or fig_6666666_901742_peg_2057 or fig_6666666_901742_peg_2791 or fig_6666666_901742_peg_2054 or fig_6666666_901742_peg_2373 or fig_6666666_901742_peg_2472 or fig_6666666_901742_peg_839 or fig_6666666_901742_peg_2009 or fig_6666666_901742_peg_1215 or fig_6666666_901742_peg_2722 or fig_6666666_901742_peg_1876 or fig_6666666_901742_peg_1214 or fig_6666666_901742_peg_1995 or fig_6666666_901742_peg_3378 or fig_6666666_901742_peg_3499 or fig_6666666_901742_peg_1839 or fig_6666666_901742_peg_1759.
- NAD + Ethanol <=> H+ + NADH + Acetaldehyde in the cytosol_0. Ethanol:NAD+ oxidoreductase (EC 1.1.1.1, 1.1.1.71), encoded by fig_6666666_901742_peg_2527 or fig_6666666_901742_peg_1521 or fig_6666666_901742_peg_1830 or fig_6666666_901742_peg_2420 or fig_6666666_901742_peg_959.
- H2O + Acetaldehyde + NAD => 2 H+ + Acetate + NADH in the cytosol_0. Acetaldehyde:NAD+ oxidoreductase (EC 1.2.1.3, 1.2.1.5), encoded by fig_6666666_901742_peg_787.

Genes: fig_6666666_901742_peg_3255, fig_6666666_901742_peg_3277, fig_6666666_901742_peg_2534, fig_6666666_901742_peg_1181, fig_6666666_901742_peg_1913, fig_6666666_901742_peg_1554, fig_6666666_901742_peg_1263, fig_6666666_901742_peg_2987, fig_6666666_901742_peg_2981, fig_6666666_901742_peg_2201, fig_6666666_901742_peg_250, fig_6666666_901742_peg_3152, fig_6666666_901742_peg_1182, fig_6666666_901742_peg_711, fig_6666666_901742_peg_121, fig_6666666_901742_peg_122, fig_6666666_901742_peg_3135, fig_6666666_901742_peg_1374, fig_6666666_901742_peg_3211, fig_6666666_901742_peg_1375, fig_6666666_901742_peg_969, fig_6666666_901742_peg_818, fig_6666666_901742_peg_2435, fig_6666666_901742_peg_2336, fig_6666666_901742_peg_1367, fig_6666666_901742_peg_1445, fig_6666666_901742_peg_2434, fig_6666666_901742_peg_155, fig_6666666_901742_peg_354, fig_6666666_901742_peg_2057, fig_6666666_901742_peg_2791, fig_6666666_901742_peg_2054, fig_6666666_901742_peg_2373, fig_6666666_901742_peg_2472, fig_6666666_901742_peg_839, fig_6666666_901742_peg_2009, fig_6666666_901742_peg_1215, fig_6666666_901742_peg_2722, fig_6666666_901742_peg_1876, fig_6666666_901742_peg_1214, fig_6666666_901742_peg_1995, fig_6666666_901742_peg_3378, fig_6666666_901742_peg_3499, fig_6666666_901742_peg_1839, fig_6666666_901742_peg_1759, fig_6666666_901742_peg_668, fig_6666666_901742_peg_109, fig_6666666_901742_peg_2084, fig_6666666_901742_peg_1170, fig_6666666_901742_peg_787, fig_6666666_901742_peg_1211, fig_6666666_901742_peg_2527, fig_6666666_901742_peg_1521, fig_6666666_901742_peg_1830, fig_6666666_901742_peg_2420, fig_6666666_901742_peg_959